E. coli iJR904 (bioasp/meneco-pp): Exchange and demand reactions
Organism: an organism or community that the file does not name
7 reactions.

Boundary reactions, extraorganism, both ways: 3-hydroxycinnamic acid; 3-(3-hydroxy-phenyl)propionate; glc-D; D-Glyceraldehyde; Maltotetraose; Nicotinamide adenine dinucleotide; tartr-L.